Carbohydrates and related molecules in an organism or community that the file does not name
Subsystem of SRR9206099.asm1 (Gibbons-Lab/2021_microbiome_course_data), a genome-scale metabolic model of an organism or community that the file does not name. It holds 6 reactions and 5 genes.
The model file names no subsystems; reactions are grouped by the subsystem or pathway that their identifiers have in BiGG, VMH, KEGG or MetaCyc, so a group may be only a fragment of its pathway.

reaction | equation | compartment | EC | gene rule | PMID
Arabinose reductase | L-Arabinose + H+ + NADPH ⇌ L Arabinitol + NADP+ | cytosol | 1.1.1.2, 1.1.1.21 | k141_43_41 | -
FORAMD | Formamide + H2O → Formate + Ammonium | cytosol | 3.5.1.49 | - | -
Inositol catabolic reactions  lumped | 2-Inosose + ATP → ADP + Dihydroxyacetone phosphate + 2 H+ + Malonate semialdehyde | cytosol | - | k141_85_76 | -
Alpha N arabinofuranosidase | Alpha L Arabinan + 3 H2O → 3 L-Arabinose | extracellular space | - | k141_145_21 | -
B phosphoglucomutase | Beta D glucose 6 phosphate ⇌ Beta D Glucose 1 phosphate | cytosol | 5.4.2.6 | k141_74_58 | -
Succinate dehydrogenase | FADH2 [cytosol] + 2 H+ [extracellular space] + Menaquinone 7 [cytosol] → FAD [cytosol] + 2 H+ [cytosol] + Menaquinol 7 [cytosol] | several | - | k141_24_197 | -

Genes: k141_43_41, k141_85_76, k141_145_21, k141_74_58, k141_24_197